Ubiquinone and other terpenoid-quinone biosynthesis in Rahnella aquatilis HX2
Subsystem of KBase model GCF_000255535.1, a genome-scale metabolic model of Rahnella aquatilis HX2. It holds 18 reactions and 26 genes.
The model file names no subsystems; reactions are grouped by the subsystem or pathway that their identifiers have in BiGG, VMH, KEGG or MetaCyc, so a group may be only a fragment of its pathway.

1. L-Tyrosine:2-oxoglutarate aminotransferase, EC 2.6.1.1, 2.6.1.5, 2.6.1.57
   2-Oxoglutarate + L-Tyrosine <=> L-Glutamate + p-hydroxyphenylpyruvate  (cytosol)
   Genes: (Q7S_RS13385 and Q7S_RS08485 and Q7S_RS08040 and Q7S_RS13360 and Q7S_RS15465 and Q7S_RS03615 and Q7S_RS18095 and Q7S_RS07395 and Q7S_RS08120 and Q7S_RS05905 and Q7S_RS00180 and Q7S_RS16105) or Q7S_RS20560 or Q7S_RS08630

2. 4-Hydroxyphenylpyruvate:oxygen oxidoreductase (hydroxylating,decarboxylating), EC 1.13.11.27
   O2 + p-hydroxyphenylpyruvate <=> CO2 + Homogentisate  (cytosol)
   Genes: Q7S_RS22430

3. Chorismate hydroxymutase, EC 5.4.4.2, 5.4.99.6
   Chorismate <=> Isochorismate  (cytosol)
   Genes: Q7S_RS06180 or Q7S_RS06180

4. 2-succinyl-5-enolpyruvyl-6-hydroxy-3-cyclohexene-1-carboxylate synthase, EC 2.2.1.9
   2-Oxoglutarate + H+ + Isochorismate => CO2 + 2-Succinyl-5-enolpyruvyl-6-hydroxy-3-cyclohexene-1-carboxylate  (cytosol)
   Genes: Q7S_RS06185

5. 2-succinyl-6-hydroxy-2,4-cyclohexadiene-1-carboxylate synthase, EC 4.2.99.20
   2-Succinyl-5-enolpyruvyl-6-hydroxy-3-cyclohexene-1-carboxylate => Pyruvate + SHCHC  (cytosol)
   Genes: Q7S_RS06190

6. (1R,6R)-6-hydroxy-2-succinylcyclohexa-2,4-diene-1-carboxylate hydrolyase (2-succinylbenzoate-forming), EC 4.2.1.113
   SHCHC => H2O + Succinylbenzoate  (cytosol)
   Genes: Q7S_RS06200

7. O-Succinylbenzoate:CoA ligase (AMP-forming), EC 6.2.1.26
   ATP + CoA + Succinylbenzoate => PPi + AMP + H+ + Succinylbenzoyl-CoA  (cytosol)
   Genes: Q7S_RS06205

8. O-Succinylbenzoyl-CoA 1,4-dihydroxy-2-naphthoate-lyase, EC 4.1.3.36
   Succinylbenzoyl-CoA => CoA + 1-4-Dihydroxy-2-naphthoate  (cytosol)
   Genes: Q7S_RS06195

9. 4-(2-carboxyphenyl)-4-oxobutanoyl-CoA dehydratase (cyclizing), EC 4.1.3.36
   H+ + Succinylbenzoyl-CoA => H2O + 1,4-Dihydroxy-2-naphthoyl-CoA  (cytosol)
   Genes: Q7S_RS06195

10. rxn03397_c0, EC 2.1.1.201
   S-Adenosyl-L-methionine + 2-Octaprenyl-6-methoxy-1,4-benzoquinone => S-Adenosyl-homocysteine + H+ + 2-Octaprenyl-3-methyl-6-methoxy-1,4-benzoquinone  (cytosol)

11. 2-Octaprenyl-3-methyl-6-methoxy-1,4-benzoquinone ,NADPH2:oxygen oxidoreductase, EC 1.14.13.-
   NADPH + O2 + H+ + 2-Octaprenyl-3-methyl-6-methoxy-1,4-benzoquinone => H2O + NADP + 2-Octaprenyl-3-methyl-5-hydroxy-6-methoxy-1,4-benzoquinone  (cytosol)
   Genes: Q7S_RS15950

12. 3-demethylubiquinone-9 3-o-methyltransferase, EC 2.1.1.64
   S-Adenosyl-L-methionine + 2-Octaprenyl-3-methyl-5-hydroxy-6-methoxy-1,4-benzoquinone => S-Adenosyl-homocysteine + H+ + Ubiquinone-8  (cytosol)

13. chorismate pyruvate-lyase (4-hydroxybenzoate-forming), EC 4.1.3.40
   Chorismate => Pyruvate + 4-Hydroxybenzoate  (cytosol)

14. solanesyl-diphosphate:4-hydroxybenzoate nonaprenyltransferase, EC 2.5.1.39
   4-Hydroxybenzoate + Solanesyl diphosphate <=> PPi + H+ + Nonaprenyl-4-hydroxybenzoate  (cytosol)
   Genes: Q7S_RS20640

15. all-trans-octaprenyl-diphosphate:4-hydroxybenzoate 3-octaprenyltransferase, EC 2.5.1.-, 2.5.1.39
   4-Hydroxybenzoate + Farnesylfarnesylgeraniol => PPi + H+ + 3-Octaprenyl-4-hydroxybenzoate  (cytosol)
   Genes: Q7S_RS20640

16. 3-octaprenyl-4-hydroxybenzoate carboxy-lyase, EC 4.1.1.-
   H+ + 3-Octaprenyl-4-hydroxybenzoate => CO2 + 2-Octaprenylphenol  (cytosol)
   Genes: Q7S_RS20975 or Q7S_RS05975

17. rxn03394, EC 1.14.13.-
   NADPH + O2 + H+ + 2-Octaprenylphenol => H2O + NADP + 2-Octaprenyl-6-hydroxyphenol  (cytosol)
   Genes: Q7S_RS21010

18. S-adenosyl-L-methionine:3-(all-trans-octaprenyl)benzene-1,2-diol 2-O-methyltransferase, EC 2.1.1.222
   S-Adenosyl-L-methionine + 2-Octaprenyl-6-hydroxyphenol => S-Adenosyl-homocysteine + H+ + 2-Octaprenyl-6-methoxyphenol  (cytosol)